Folate biosynthesis in Ruminococcaceae bacterium CIM:MAG 577 (metagenomic species pangenome msp_1188)
Subsystem of Gut microbiome atlas model msp_1188, a genome-scale metabolic model of Ruminococcaceae bacterium CIM:MAG 577 (metagenomic species pangenome msp_1188). It holds 3 reactions.
The model file names no subsystems; reactions are grouped by the subsystem or pathway that their identifiers have in BiGG, VMH, KEGG or MetaCyc, so a group may be only a fragment of its pathway.

reaction | equation | compartment | EC | gene rule | PMID
Tetrahydrofolate:L-glutamate gamma-ligase (ADP-forming) | ATP + L-Glutamate + Tetrahydrofolate -> ADP + Phosphate + H+ + THF-L-glutamate | cytosol | 6.3.2.17 | - | -
7,8-dihydropteroate:L-glutamate ligase (ADP-forming) | ATP + L-Glutamate + Dihydropteroate -> ADP + Phosphate + H+ + Dihydrofolate | cytosol | 6.3.2.12, 6.3.2.17 | - | -
2-Amino-4-hydroxy-6-(erythro-1,2,3-trihydroxypropyl) | 3 H2O + 7,8-Dihydroneopterin 3'-triphosphate -> 3 Phosphate + 3 H+ + Dihydroneopterin | cytosol | 3.1.3.1 | - | -